One subsystem of AGORA2 Escherichia coli P0304816 11, a genome-scale metabolic model of Escherichia coli P0304816 11, version 2.01: 10 reactions and 7 genes.

1. acetyl-CoA C-acyltransferase (butanoyl-CoA) (r), EC 2.3.1.16
   Acetyl-CoA + Butanoyl-CoA <-> 3-Oxohexanoyl-CoA + Coenzyme A  (cytosol)
   Genes: (ECP030481611_RS15255 or ECP030481611_RS23055) or (ECP030481611_RS23055 or ECP030481611_RS17920 or ECP030481611_RS15255)

2. acetyl-CoA C-acyltransferase (hexanoyl-CoA) (r), EC 2.3.1.16
   Acetyl-CoA + Hexanoyl-CoA (n-C6:0CoA) <-> 3-Oxooctanoyl-CoA + Coenzyme A  (cytosol)
   Genes: ECP030481611_RS23055 or ECP030481611_RS15255

3. acetyl-CoA C-acyltransferase (octanoyl-CoA) (r), EC 2.3.1.16
   Acetyl-CoA + Octanoyl-CoA (n-C8:0CoA) <-> 3-Oxodecanoyl-CoA + Coenzyme A  (cytosol)
   Genes: ECP030481611_RS15255 or ECP030481611_RS23055

4. acetyl-CoA C-acyltransferase (decanoyl-CoA) (r), EC 2.3.1.16
   Acetyl-CoA + Decanoyl-CoA (n-C10:0CoA) <-> 3-Oxododecanoyl-CoA + Coenzyme A  (cytosol)
   Genes: ECP030481611_RS23055 or ECP030481611_RS15255

5. acetyl-CoA C-acyltransferase (dodecanoyl-CoA) (r), EC 2.3.1.16
   Acetyl-CoA + Dodecanoyl-CoA (n-C12:0CoA) <-> 3-Oxotetradecanoyl-CoA + Coenzyme A  (cytosol)
   Genes: ECP030481611_RS15255 or ECP030481611_RS23055

6. acetyl-CoA C-acyltransferase (tetradecanoyl-CoA) (r), EC 2.3.1.16
   Acetyl-CoA + Tetradecanoyl-CoA (n-C14:0CoA) <-> 3-oxopalmitoyl-CoA(4-) + Coenzyme A  (cytosol)
   Genes: ECP030481611_RS23055 or ECP030481611_RS15255

7. Acetyl Coenzyme A Acp Transacylase, EC 2.3.1.38
   acyl carrier protein + Acetyl-CoA <-> Acetyl-ACP + Coenzyme A  (cytosol)
   Genes: ECP030481611_RS08365 and ECP030481611_RS08345

8. Butyrobetainyl-CoA conversion to crotonobetainyl-CoA
   gamma-butyrobetainyl-CoA + Nicotinamide adenine dinucleotide <-> crotonobetainyl-CoA + proton + Nicotinamide adenine dinucleotide - reduced  (cytosol)

9. crotonobetainyl-CoA: carnitine CoA transferase, EC 2.8.3.21
   L-Carnitine + crotonobetainyl-CoA <-> L-Carnitinyl-CoA + crotonobetaine  (cytosol)
   Genes: ECP030481611_RS02345

10. Malonyl Coenzyme A-Acp Transacylase, EC 2.3.1.85
   acyl carrier protein + Malonyl-CoA <-> Coenzyme A + Malonyl-[acyl-carrier protein]  (cytosol)
   Genes: ECP030481611_RS08350

Subsystem: Fatty acid oxidation